Reduced_model_CF_WT_P2_Bio142 (LewisLabUCSD/iCHO3K): GALACTOSE METABOLISM
Organism: an organism or community that the file does not name
7 reactions and 14 genes.

- atp c10h12n5o13p3 + d-galactose -> H+ + adp c10h12n5o10p2 + alpha-d-galactose 1-phosphate in the cytosol. galactokinase, encoded by Galk1 or Galk2.
- H+ + Uridine 5'-triphosphate + alpha-d-galactose 1-phosphate <-> diphosphate + udpgalactose in the cytosol. BiGGRxn35 (EC 2.7.7.10, 2.7.7.64), encoded by Galt.
- udpglucose <-> udpgalactose in the cytosol. UDPglucose 4-epimerase (EC 5.1.3.2), encoded by Gale or LOC100759306.
- H+ + NADPH + d-galactose <-> NADP+ + galactitol in the cytosol. D-Galactose:NADP+ 1-oxidoreductase (EC 1.1.1.21), encoded by Akr1b1 or Akr1b8 or Akr1a1.
- H+ + Uridine 5'-triphosphate + d-glucose 1-phosphate <-> diphosphate + udpglucose in the cytosol. UTP-glucose-1-phosphate uridylyltransferase, encoded by Ugp2.
- h2o + lactose c12h22o11 -> d-galactose + d-glucose in the extracellular space. b-galactosidase, extracellular (EC 3.2.1.108, 3.2.1.23), encoded by Lct or Glb1.
- udpgalactose + d-glucose -> H+ + udp c9h11n2o12p2 + lactose c12h22o11 in the Golgi apparatus. UDPgalactose:D-glucose 4-beta-D-galactosyltransferase, Golgi apparatus (EC 2.4.1.22), encoded by (B4galt1 and Lalba) or (B4galt2 and Lalba).

Genes: Galk1, Galk2, Akr1b1, Akr1b8, Akr1a1, Galt, Ugp2, Lct, Glb1, Gale, LOC100759306, B4galt1, Lalba, B4galt2